One subsystem of th1_transposed_filled_constrained (YahyaFarooqi/AntiGEM), a genome-scale metabolic model of Bacillus subtilis subsp. subtilis str. 168: 17 reactions and 18 genes.
The model file names no subsystems; reactions are grouped by the subsystem or pathway that their identifiers have in BiGG, VMH, KEGG or MetaCyc, so a group may be only a fragment of its pathway.

1. D-alanine-D-alanine ligase (reversible), EC 6.3.2.4
   2 D-Alanine + ATP <-> ADP + D-Alanyl-D-alanine + H+ + Phosphate  (cytosol)
   Genes: ddlA [BSU04560]

2. UDP-N-acetylmuramoyl-L-alanyl-D-glutamyl-meso-2,6-diaminopimeloyl-D-alanyl-D-alanine synthetase, EC 6.3.2.10
   D-Alanyl-D-alanine + ATP + UDP-N-acetylmuramoyl-L-alanyl-D-gamma-glutamyl-meso-2,6-diaminopimelate -> ADP + H+ + Phosphate + UDP-N-acetylmuramoyl-L-alanyl-D-glutamyl-meso-2,6-diaminopimeloyl-D-alanyl-D-alanine  (cytosol)
   Genes: murF [BSU04570]

3. Phospho-N-acetylmuramoyl-pentapeptide-transferase (meso-2,6-diaminopimelate), EC 2.7.8.13
   Undecaprenyl phosphate + UDP-N-acetylmuramoyl-L-alanyl-D-glutamyl-meso-2,6-diaminopimeloyl-D-alanyl-D-alanine -> Undecaprenyl-diphospho-N-acetylmuramoyl-L-alanyl-D-glutamyl-meso-2,6-diaminopimeloyl-D-alanyl-D-alanine + UMP  (cytosol)
   Genes: mraY [BSU15190]

4. UDP-N-acetylglucosamine-N-acetylmuramyl-(pentapeptide)pyrophosphoryl-undecaprenol N-acetylglucosamine transferase, EC 2.4.1.227
   UDP-N-acetyl-D-glucosamine + Undecaprenyl-diphospho-N-acetylmuramoyl-L-alanyl-D-glutamyl-meso-2,6-diaminopimeloyl-D-alanyl-D-alanine -> H+ + Undecaprenyl-diphospho-N-acetylmuramoyl-(N-acetylglucosamine)-L-ala-D-glu-meso-2,6-diaminopimeloyl-D-ala-D-ala + UDP  (cytosol)
   Genes: murG [BSU15220]

5. Glucosamine-1-phosphate N-acetyltransferase, EC 2.3.1.4, 2.3.1.157
   Acetyl-CoA + D-Glucosamine 1-phosphate <-> N-Acetyl-D-glucosamine 1-phosphate + CoA + H+  (cytosol)
   Genes: glmU [BSU00500]

6. UDP-N-acetylglucosamine diphosphorylase, EC 2.7.7.23
   N-Acetyl-D-glucosamine 1-phosphate + H+ + UTP <-> Diphosphate + UDP-N-acetyl-D-glucosamine  (cytosol)
   Genes: glmU [BSU00500]

7. UDP-N-acetylglucosamine 2-epimerase, EC 5.1.3.14
   UDP-N-acetyl-D-glucosamine <-> UDP-N-acetyl-D-mannosamine  (cytosol)
   Genes: mnaA [BSU35660]

8. UDP-N-acetylglucosamine 1-carboxyvinyltransferase, EC 2.5.1.7
   Phosphoenolpyruvate + UDP-N-acetyl-D-glucosamine -> Phosphate + UDP-N-acetyl-3-O-(1-carboxyvinyl)-D-glucosamine  (cytosol)
   Genes: murAA [BSU36760] or murAB [BSU37100]

9. UDP-N-acetylenolpyruvoylglucosamine reductase, EC 1.3.1.98
   H+ + NADPH + UDP-N-acetyl-3-O-(1-carboxyvinyl)-D-glucosamine -> NADP+ + UDP-N-acetylmuramate  (cytosol)
   Genes: murB [BSU15230]

10. UDP-N-acetylmuramoyl-L-alanine synthetase, EC 6.3.2.8
   L-Alanine + ATP + UDP-N-acetylmuramate -> ADP + H+ + Phosphate + UDP-N-acetylmuramoyl-L-alanine  (cytosol)
   Genes: murC [BSU29790]

11. UDP-N-acetylmuramoyl-L-alanyl-D-glutamate synthetase, EC 6.3.2.9
   ATP + D-Glutamate + UDP-N-acetylmuramoyl-L-alanine -> ADP + H+ + Phosphate + UDP-N-acetylmuramoyl-L-alanyl-D-glutamate  (cytosol)
   Genes: murD [BSU15200]

12. UDP-N-acetylmuramoyl-L-alanyl-D-glutamyl-meso-2,6-diaminopimelate synthetase, EC 6.3.2.13
   Meso-2,6-Diaminoheptanedioate + ATP + UDP-N-acetylmuramoyl-L-alanyl-D-glutamate -> ADP + H+ + Phosphate + UDP-N-acetylmuramoyl-L-alanyl-D-gamma-glutamyl-meso-2,6-diaminopimelate  (cytosol)
   Genes: murE [BSU15180]

13. UTP-glucose-1-phosphate uridylyltransferase (irreversible), EC 2.7.7.9, 2.7.7.64
   D-Glucose 1-phosphate + H+ + UTP <-> Diphosphate + UDPglucose  (cytosol)
   Genes: gtaB [BSU35670]

14. Glutamate racemase, EC 5.1.1.3
   D-Glutamate <-> L-Glutamate  (cytosol)
   Genes: murI [BSU26810] or rcmE [BSU28390]

15. Glutamine-fructose-6-phosphate transaminase, EC 2.6.1.16
   D-Fructose 6-phosphate + L-Glutamine -> D-Glucosamine 6-phosphate + L-Glutamate  (cytosol)
   Genes: glmS [BSU01780]

16. Phosphoglucosamine mutase, EC 5.4.2.10
   D-Glucosamine 1-phosphate <-> D-Glucosamine 6-phosphate  (cytosol)
   Genes: glmM [BSU01770]

17. Undecaprenyl-diphosphatase
   H2O + Undecaprenyl diphosphate -> H+ + Phosphate + Undecaprenyl phosphate  (cytosol)
   Genes: uppP [BSU31150]

Genes: ddlA, glmU, gtaB, murI, rcmE, glmS, murE, mnaA, murG, murAA, murAB, murD, murC, murB, uppP, murF, mraY, glmM

Subsystem: Cell Envelope Biosynthesis